Pseudomonas_E_sp__S3_bc03__testmultiplegenomes_RAST_fbamodel_SEED_model (TheMEMOLab/SalmonMicrobialGenomeAtlas_SMGA): Folate biosynthesis
Organism: an organism or community that the file does not name
12 reactions and 13 genes.
The model file names no subsystems; reactions are grouped by the subsystem or pathway that their identifiers have in BiGG, VMH, KEGG or MetaCyc, so a group may be only a fragment of its pathway.

reaction | equation | compartment | EC | gene rule | PMID
rxn01257_c0: chorismate:L-glutamine aminotransferase | L-Glutamine + Chorismate ⇌ L-Glutamate + ADC | cytosol_0 | 2.6.1.85 | Pseudomonas_E_sp._S3_bc03__testmultiplegenomes.RAST.CDS.3412 or Pseudomonas_E_sp._S3_bc03__testmultiplegenomes.RAST.CDS.852 | -
rxn01603_c0: 7,8-dihydropteroate:L-glutamate ligase (ADP-forming) | ATP + L-Glutamate + Dihydropteroate → ADP + Phosphate + H+ + Dihydrofolate | cytosol_0 | 6.3.2.12, 6.3.2.17 | Pseudomonas_E_sp._S3_bc03__testmultiplegenomes.RAST.CDS.705 and Pseudomonas_E_sp._S3_bc03__testmultiplegenomes.RAST.CDS.705 | -
rxn03841_c0: 4-amino-4-deoxychorismate pyruvate-lyase | ADC → Pyruvate + H+ + ABEE | cytosol_0 | 4.1.3.38 | Pseudomonas_E_sp._S3_bc03__testmultiplegenomes.RAST.CDS.4584 | -
rxn02201_c0: 2 amino 4 hydroxy 6 hydroxymethyl 7 8 dihydropteridine diphosphate 4 aminobenzoate 2 amino 4 hydroxydihydropteridine 6 methenyltransferase | ABEE + 2-Amino-4-hydroxy-6-hydroxymethyl-7-8-dihydropteridinediphosphate → PPi + H+ + Dihydropteroate | cytosol_0 | 2.5.1.15 | Pseudomonas_E_sp._S3_bc03__testmultiplegenomes.RAST.CDS.1901 or (Pseudomonas_E_sp._S3_bc03__testmultiplegenomes.RAST.CDS.3727 or Pseudomonas_E_sp._S3_bc03__testmultiplegenomes.RAST.CDS.3383) | -
rxn02200_c0: 2 amino 4 hydroxy 6 hydroxymethyl 7 8 dihydropteridine 4 aminobenzoate 2 amino 4 hydroxydihydropteridine 6 methenyltransferase | ABEE + 6-hydroxymethyl dihydropterin ⇌ H2O + Dihydropteroate | cytosol_0 | 2.5.1.15 | Pseudomonas_E_sp._S3_bc03__testmultiplegenomes.RAST.CDS.1901 or (Pseudomonas_E_sp._S3_bc03__testmultiplegenomes.RAST.CDS.3383 or Pseudomonas_E_sp._S3_bc03__testmultiplegenomes.RAST.CDS.3727) | -
rxn00302_c0: GTP 8 9 hydrolase | H2O + GTP → Formamidopyrimidine nucleoside triphosphate | cytosol_0 | 3.5.4.16 | Pseudomonas_E_sp._S3_bc03__testmultiplegenomes.RAST.CDS.2843 or (Pseudomonas_E_sp._S3_bc03__testmultiplegenomes.RAST.CDS.1782 or Pseudomonas_E_sp._S3_bc03__testmultiplegenomes.RAST.CDS.901) | -
rxn03419_c0: formamidopyrimidine nucleoside triphosphate amidohydrolase | H2O + Formamidopyrimidine nucleoside triphosphate ⇌ Formate + H+ + 2,5-Diaminopyrimidine nucleoside triphosphate | cytosol_0 | 3.5.4.16 | Pseudomonas_E_sp._S3_bc03__testmultiplegenomes.RAST.CDS.2843 or (Pseudomonas_E_sp._S3_bc03__testmultiplegenomes.RAST.CDS.901 or Pseudomonas_E_sp._S3_bc03__testmultiplegenomes.RAST.CDS.1782) | -
rxn03421_c0: 2 5 Diaminopyrimidine nucleoside triphosphate mutase | 2,5-Diaminopyrimidine nucleoside triphosphate ⇌ 2,5-Diamino-6-(5'-triphosphoryl-3',4'-trihydroxy-2'-oxopentyl)- amino-4-oxopyrimidine | cytosol_0 | 3.5.4.16 | Pseudomonas_E_sp._S3_bc03__testmultiplegenomes.RAST.CDS.2843 or (Pseudomonas_E_sp._S3_bc03__testmultiplegenomes.RAST.CDS.901 or Pseudomonas_E_sp._S3_bc03__testmultiplegenomes.RAST.CDS.1782) | -
rxn03174_c0: 2 Amino 4 hydroxy 6 erythro 1 2 3 trihydroxypropyl dihydropteridine triphosphate hydrolase | 2,5-Diamino-6-(5'-triphosphoryl-3',4'-trihydroxy-2'-oxopentyl)- amino-4-oxopyrimidine → H2O + 7,8-Dihydroneopterin 3'-triphosphate | cytosol_0 | 3.5.4.16 | Pseudomonas_E_sp._S3_bc03__testmultiplegenomes.RAST.CDS.1797 or Pseudomonas_E_sp._S3_bc03__testmultiplegenomes.RAST.CDS.2843 or (Pseudomonas_E_sp._S3_bc03__testmultiplegenomes.RAST.CDS.1782 or Pseudomonas_E_sp._S3_bc03__testmultiplegenomes.RAST.CDS.901) | -
rxn03167_c0: 2 Amino 4 hydroxy 6 erythro 1 2 3 trihydroxypropyl dihydropteridine triphosphate phosphohydrolase alkaline optimum | 3 H2O + 7,8-Dihydroneopterin 3'-triphosphate → 3 Phosphate + 3 H+ + Dihydroneopterin | cytosol_0 | 3.1.3.1 | Pseudomonas_E_sp._S3_bc03__testmultiplegenomes.RAST.CDS.1875 | -
rxn02504_c0: 2 amino 4 hydroxy 6 D erythro 1 2 3 trihydroxypropyl 7 8 dihydropteridine glycolaldehyde lyase | Dihydroneopterin ⇌ Glycolaldehyde + 6-hydroxymethyl dihydropterin | cytosol_0 | 4.1.2.25 | Pseudomonas_E_sp._S3_bc03__testmultiplegenomes.RAST.CDS.3382 | -
rxn02503_c0: ATP 2 amino 4 hydroxy 6 hydroxymethyl 7 8 dihydropteridine 6 pyrophosphotransferase | ATP + 6-hydroxymethyl dihydropterin → AMP + H+ + 2-Amino-4-hydroxy-6-hydroxymethyl-7-8-dihydropteridinediphosphate | cytosol_0 | 2.7.6.3 | Pseudomonas_E_sp._S3_bc03__testmultiplegenomes.RAST.CDS.3383 or Pseudomonas_E_sp._S3_bc03__testmultiplegenomes.RAST.CDS.3727 | -